One subsystem of GCA_001314995.1 (dienerlab/2026_strain_course), a genome-scale metabolic model of an organism or community that the file does not name: 3 reactions and 5 genes.

1. dTTP:alpha-D-glucose-1-phosphate thymidylyltransferase, EC 2.7.7.24
   Glucose-1-phosphate + TTP <-> PPi + dTDPglucose  (cytosol)
   Genes: CP012938_1_1163 or CP012938_1_1918

2. dTDPglucose 4,6-hydro-lyase, EC 4.2.1.46
   dTDPglucose -> H2O + dTDP-4-oxo-6-deoxy-D-glucose  (cytosol)
   Genes: CP012938_1_1162 or CP012938_1_1919

3. dTDP-4-dehydro-6-deoxy-D-glucose 3,5-epimerase, EC 5.1.3.13
   dTDP-4-oxo-6-deoxy-D-glucose <-> dTDP-4-oxo-L-rhamnose  (cytosol)
   Genes: CP012938_1_788

Genes: CP012938_1_1163, CP012938_1_1918, CP012938_1_1162, CP012938_1_1919, CP012938_1_788

Subsystem: dTDP-L-daunosamine biosynthesis